One subsystem of 33959.508 (emmamglass/ProbioticsAndWomensHealth), a genome-scale metabolic model of Lactobacillus johnsonii: 6 reactions and 4 genes.
The model file names no subsystems; reactions are grouped by the subsystem or pathway that their identifiers have in BiGG, VMH, KEGG or MetaCyc, so a group may be only a fragment of its pathway.
Identifiers like lrs:PX52LOC_03170 are KEGG genes, often of other species, which seem to stand in for this genome's matching genes.

- N-Formylkynurenine + H2O <=> L-Kynurenine + Formate + H+ in the cytosol. Arylformamidase (EC 3.5.1.9), encoded by lrs:PX52LOC_03170.
- 5-Hydroxy-N-formylkynurenine + H2O <=> 5-Hydroxykynurenine + Formate + H+ in the cytosol. Aryl-formylamine amidohydrolase (EC 3.5.1.9), encoded by lrs:PX52LOC_03170.
- Formylanthranilate + H2O <=> Formate + H+ + Anthranilate in the cytosol. N-Formylanthranilate amidohydrolase (EC 3.5.1.9), encoded by lrs:PX52LOC_03170.
- 2-Amino-3-carboxymuconate semialdehyde + H+ => 2-Aminomuconate semialdehyde + CO2 in the cytosol. 2-Amino-3-carboxymuconate semialdehyde carboxy-lyase (EC 4.1.1.45), encoded by naj:B1756_15930.
- Indole-3-acetamide + H2O => Indoleacetate + NH3 in the cytosol. Indole Acetamide Hydrolase (EC 3.5.1.4), encoded by vei:Veis_0353 or lagg:B0E33_10030.
- NAD + CoA + 2-Oxoadipate <=> Glutaryl-CoA + NADH + CO2 in the cytosol. 2-Oxoadipate Dehydrogenase Complex (EC 1.2.4.2, 1.8.1.4, 2.3.1.61), no gene assigned.

Genes: lrs:PX52LOC_03170, naj:B1756_15930, vei:Veis_0353, lagg:B0E33_10030

Subsystem: Tryptophan metabolism